# Porphyrin metabolism - Klebsiella pneumoniae subsp. pneumoniae ATCC 43816 KPPR1
KEGG pathway kpt00860
Organism: Klebsiella pneumoniae subsp. pneumoniae ATCC 43816 KPPR1 (Prokaryotes > Bacteria > Enterobacteria > Klebsiella)
Genes are placed on KEGG's reference pathway by orthology. The organism may not use every step.
Class: Metabolism > Metabolism of cofactors and vitamins

Porphyrins are a group of chemical compounds with the backbone ring structure consisting of four linked pyrrole units. Metal complexes of porphyrins, as well as those of corrinoids with the one-carbon shorter ring structure, play important biological roles. They include iron-containing heme, magnesium-containing chlorophyll, nickel-containing coenzyme F430 and cobalt-containing cobamide (such as vitamin B12 coenzyme) as shown in this map.

Heme biosynthesis, plants and bacteria, glutamate => heme (module M00121, complete in this genome):
1) L-Glutamate => L-Glutamyl-tRNA(Glu). tRNA(Glu) + L-Glutamate + ATP <=> L-Glutamyl-tRNA(Glu) + Diphosphate + AMP (R05578, EC 6.1.1.17). Catalysed by glutamyl-tRNA synthetase: gltX (VK055_4762).
2) L-Glutamyl-tRNA(Glu) => (S)-4-Amino-5-oxopentanoate. L-Glutamyl-tRNA(Glu) + NADPH + H+ <=> (S)-4-Amino-5-oxopentanoate + tRNA(Glu) + NADP+ (R04109, EC 1.2.1.70). Catalysed by glutamyl-tRNA reductase: hemA (VK055_0215).
3) (S)-4-Amino-5-oxopentanoate => 5-Aminolevulinate. 5-Aminolevulinate <=> (S)-4-Amino-5-oxopentanoate (R02272, EC 5.4.3.8). Catalysed by glutamate-1-semialdehyde 2,1-aminomutase: hemL (VK055_2396).
4) 5-Aminolevulinate => Porphobilinogen. 2 5-Aminolevulinate <=> Porphobilinogen + 2 H2O (R00036, EC 4.2.1.24). Catalysed by porphobilinogen synthase: hemB (VK055_2240).
5) Porphobilinogen => Hydroxymethylbilane. 4 Porphobilinogen + H2O <=> Hydroxymethylbilane + 4 Ammonia (R00084, EC 2.5.1.61). Catalysed by hydroxymethylbilane synthase: hemC (VK055_3171).
6) Hydroxymethylbilane => Uroporphyrinogen III. Hydroxymethylbilane <=> Uroporphyrinogen III + H2O (R03165, EC 4.2.1.75). Catalysed by uroporphyrinogen-III synthase: VK055_3172.
7) Uroporphyrinogen III => Coproporphyrinogen III. Uroporphyrinogen III <=> Coproporphyrinogen III + 4 CO2 (R03197, EC 4.1.1.37). Catalysed by uroporphyrinogen decarboxylase: hemE (VK055_3095).
8) Coproporphyrinogen III => Protoporphyrinogen IX. Coproporphyrinogen III + Oxygen <=> Protoporphyrinogen IX + 2 CO2 + 2 H2O (R03220, EC 1.3.3.3). Catalysed by coproporphyrinogen III oxidase: VK055_4732. Alternatively: Coproporphyrinogen III + 2 S-Adenosyl-L-methionine <=> Protoporphyrinogen IX + 2 CO2 + 2 L-Methionine + 2 5'-Deoxyadenosine (R06895, EC 1.3.98.3). Catalysed by oxygen-independent coproporphyrinogen III oxidase: hemN (VK055_3298).
9) Protoporphyrinogen IX => Protoporphyrin. Protoporphyrinogen IX + 3 Quinone <=> Protoporphyrin + 3 Hydroquinone (R09489, EC 1.3.5.3). Catalysed by menaquinone-dependent protoporphyrinogen oxidase: VK055_3131.
10) Protoporphyrin => Heme. Protoporphyrin + Fe2+ <=> Heme + 2 H+ (R00310, EC 4.98.1.1). Catalysed by protoporphyrin/coproporphyrin ferrochelatase: hemH (VK055_2092).

Cobalamin biosynthesis, cobyrinate a,c-diamide => cobalamin (module M00122, complete in this genome):
1) Cob(II)yrinate a,c diamide => Adenosyl cobyrinate a,c diamide. 2 ATP + 2 Cob(II)yrinate a,c diamide + [Reduced NADPH---hemoprotein reductase] <=> 2 Triphosphate + 2 Adenosyl cobyrinate a,c diamide + [Oxidized NADPH---hemoprotein reductase] (R12184, EC 2.5.1.17). Catalysed by cob(I)alamin adenosyltransferase: VK055_3976; cob(I)alamin adenosyltransferase: cobO (VK055_1187).
2) Adenosyl cobyrinate a,c diamide => Adenosyl cobyrinate hexaamide. Adenosyl cobyrinate a,c diamide + 4 L-Glutamine + 4 ATP + 4 H2O <=> Adenosyl cobyrinate hexaamide + 4 L-Glutamate + 4 Orthophosphate + 4 ADP (R05225, EC 6.3.5.10). Catalysed by adenosylcobyric acid synthase: cobQ (VK055_4342).
3) Adenosyl cobyrinate hexaamide => Adenosyl cobinamide. ATP + Adenosyl cobyrinate hexaamide + (R)-1-Aminopropan-2-ol <=> ADP + Orthophosphate + Adenosyl cobinamide (R07302, EC 6.3.1.10). Catalysed by adenosylcobinamide-phosphate synthase: cobD (VK055_4327).
4) Adenosyl cobinamide => Adenosyl cobinamide phosphate. Adenosyl cobinamide + ATP <=> Adenosyl cobinamide phosphate + ADP (R05221, EC 2.7.1.156). Catalysed by adenosylcobinamide kinase / adenosylcobinamide-phosphate guanylyltransferase: cobU (VK055_4343). Alternatively: Adenosyl cobinamide + GTP <=> Adenosyl cobinamide phosphate + GDP (R06558, EC 2.7.1.156). Catalysed by adenosylcobinamide kinase / adenosylcobinamide-phosphate guanylyltransferase: cobU.
  Alternative to steps 3-4: Adenosyl cobyrinate hexaamide => Adenosyl cobinamide phosphate. Adenosyl cobyrinate hexaamide + D-1-Aminopropan-2-ol O-phosphate + ATP <=> Adenosyl cobinamide phosphate + ADP + Orthophosphate (R06529, EC 6.3.1.10). Catalysed by adenosylcobinamide-phosphate synthase: cobD.
5) Adenosyl cobinamide phosphate => Adenosine-GDP-cobinamide. Adenosyl cobinamide phosphate + GTP <=> Adenosine-GDP-cobinamide + Diphosphate (R05222, EC 2.7.7.62). Catalysed by adenosylcobinamide kinase / adenosylcobinamide-phosphate guanylyltransferase: cobU.
6) New starting compound: Dimethylbenzimidazole => N1-(5-Phospho-alpha-D-ribosyl)-5,6-dimethylbenzimidazole. Nicotinate D-ribonucleotide + Dimethylbenzimidazole <=> Nicotinate + N1-(5-Phospho-alpha-D-ribosyl)-5,6-dimethylbenzimidazole + H+ (R04148, EC 2.4.2.21). Catalysed by nicotinate-nucleotide--dimethylbenzimidazole phosphoribosyltransferase: cobT (VK055_4344), cobT2 (VK055_5057).
7) N1-(5-Phospho-alpha-D-ribosyl)-5,6-dimethylbenzimidazole => alpha-Ribazole. N1-(5-Phospho-alpha-D-ribosyl)-5,6-dimethylbenzimidazole + H2O <=> alpha-Ribazole + Orthophosphate (R04594, EC 3.1.3.73). Catalysed by alpha-ribazole phosphatase: cobC (VK055_1862).
8) Adenosine-GDP-cobinamide + alpha-Ribazole => Cobamide coenzyme. Cobamide coenzyme + GMP <=> Adenosine-GDP-cobinamide + alpha-Ribazole (R05223, EC 2.7.8.26). Catalysed by adenosylcobinamide-GDP ribazoletransferase: cobS2 (VK055_5056).

Siroheme biosynthesis, glutamyl-tRNA => siroheme (module M00846, complete in this genome):
1) L-Glutamyl-tRNA(Glu) => (S)-4-Amino-5-oxopentanoate. Reaction R04109 (hemA), as in step 2 of module M00121.
2) (S)-4-Amino-5-oxopentanoate => 5-Aminolevulinate. Reaction R02272 (hemL), as in step 3 of module M00121.
3) 5-Aminolevulinate => Porphobilinogen. Reaction R00036 (hemB), as in step 4 of module M00121.
4) Porphobilinogen => Hydroxymethylbilane. Reaction R00084 (hemC), as in step 5 of module M00121.
5) Hydroxymethylbilane => Uroporphyrinogen III. Reaction R03165 (VK055_3172), as in step 6 of module M00121.
6) Uroporphyrinogen III => Precorrin 2. 2 S-Adenosyl-L-methionine + Uroporphyrinogen III <=> 2 S-Adenosyl-L-homocysteine + Precorrin 2 (R03194, EC 2.1.1.107). Catalysed by uroporphyrin-III C-methyltransferase / precorrin-2 dehydrogenase / sirohydrochlorin ferrochelatase: cysG2 (VK055_3716), cysG (VK055_4401); uroporphyrin-III C-methyltransferase: VK055_3173.
7) Precorrin 2 => Sirohydrochlorin. Precorrin 2 + NAD+ <=> Sirohydrochlorin + NADH + H+ (R03947, EC 1.3.1.76). Catalysed by uroporphyrin-III C-methyltransferase / precorrin-2 dehydrogenase / sirohydrochlorin ferrochelatase: cysG2, cysG.
8) Sirohydrochlorin => Siroheme. Siroheme + 2 H+ <=> Fe2+ + Sirohydrochlorin (R02864, EC 4.99.1.4). Catalysed by uroporphyrin-III C-methyltransferase / precorrin-2 dehydrogenase / sirohydrochlorin ferrochelatase: cysG2, cysG.

Cobalamin biosynthesis, anaerobic, uroporphyrinogen III => sirohydrochlorin => cobyrinate a,c-diamide (module M00924, partly present):
1) Uroporphyrinogen III => Precorrin 2. Reaction R03194 (cysG2, cysG, VK055_3173), as in step 6 of module M00846.
2) Precorrin 2 => Sirohydrochlorin. Reaction R03947 (cysG2, cysG), as in step 7 of module M00846.
3) Sirohydrochlorin => Cobalt-sirohydrochlorin. Sirohydrochlorin + Cobalt ion <=> Cobalt-sirohydrochlorin + 2 H+ (R05807, EC 4.99.1.3). Catalysed by sirohydrochlorin cobaltochelatase: VK055_4336.
4) Cobalt-sirohydrochlorin => Cobalt-factor III. Cobalt-sirohydrochlorin + S-Adenosyl-L-methionine <=> Cobalt-factor III + S-Adenosyl-L-homocysteine (R05808, EC 2.1.1.151). Catalysed by precorrin-2/cobalt-factor-2 C20-methyltransferase: cobI (VK055_4337).
5) Cobalt-factor III => Cobalt-precorrin 4. S-Adenosyl-L-methionine + Cobalt-factor III + Reduced acceptor <=> S-Adenosyl-L-homocysteine + Cobalt-precorrin 4 + Acceptor (R11580, EC 2.1.1.272). Catalysed by precorrin-3B C17-methyltransferase / cobalt-factor III methyltransferase: cobJ (VK055_4334).
6) Cobalt-precorrin 4 => Cobalt-precorrin 5A. Cobalt-precorrin 4 + S-Adenosyl-L-methionine <=> Cobalt-precorrin 5A + S-Adenosyl-L-homocysteine (R05810, EC 2.1.1.271). Catalysed by precorrin-4/cobalt-precorrin-4 C11-methyltransferase: cobM (VK055_4332).
7) Cobalt-precorrin 5A => Cobalt-precorrin 5B. Cobalt-precorrin 5A + H2O <=> Cobalt-precorrin 5B + Acetaldehyde (R07772, EC 3.7.1.12). Catalysed by cobalt-precorrin 5A hydrolase: VK055_4333.
8) Cobalt-precorrin 5B => Cobalt-precorrin 6. Cobalt-precorrin 5B + S-Adenosyl-L-methionine <=> Cobalt-precorrin 6 + S-Adenosyl-L-homocysteine (R07773, EC 2.1.1.195). Catalysed by cobalt-precorrin-5B (C1)-methyltransferase: cbiD (VK055_4329).
9) Cobalt-precorrin 6 => Cobalt-dihydro-precorrin 6. Cobalt-precorrin 6 + NADH + H+ <=> Cobalt-dihydro-precorrin 6 + NAD+ (R05812, EC 1.3.1.106). Catalysed by precorrin-6A/cobalt-precorrin-6A reductase: cobK (VK055_4335).
10) Cobalt-dihydro-precorrin 6 => Cobalt-precorrin 7. Cobalt-dihydro-precorrin 6 + S-Adenosyl-L-methionine <=> Cobalt-precorrin 7 + S-Adenosyl-L-homocysteine + CO2 (R07774, EC 2.1.1.196). Catalysed by cobalt-precorrin-6B (C15)-methyltransferase: cbiT (VK055_4331).
11) Cobalt-precorrin 7 => Cobalt-precorrin 8. Cobalt-precorrin 7 + S-Adenosyl-L-methionine <=> Cobalt-precorrin 8 + S-Adenosyl-L-homocysteine (R07775, EC 2.1.1.289). Catalysed by cobalt-precorrin-7 (C5)-methyltransferase: cbiE (VK055_4330).
12) Cobalt-precorrin 8 <=> Cobyrinate (R05814, EC 5.4.99.60). Catalysed by precorrin-8X/cobalt-precorrin-8 methylmutase: VK055_4328.
13) Cobyrinate => Cob(II)yrinate a,c diamide. Cobyrinate + 2 L-Glutamine + 2 ATP + 2 H2O <=> Cob(II)yrinate a,c diamide + 2 L-Glutamate + 2 ADP + 2 Orthophosphate (R05815, EC 6.3.5.11). Catalysed by cobyrinic acid a,c-diamide synthase: cobB (VK055_4326).

Cobalamin biosynthesis, aerobic, uroporphyrinogen III => precorrin 2 => cobyrinate a,c-diamide (module M00925, partly present):
1) Uroporphyrinogen III => Precorrin 2. Reaction R03194 (cysG2, cysG, VK055_3173), as in step 6 of module M00846.
2) Precorrin 2 => Precorrin 3A. S-Adenosyl-L-methionine + Precorrin 2 <=> S-Adenosyl-L-homocysteine + Precorrin 3A + H+ (R03948, EC 2.1.1.130). Catalysed by precorrin-2/cobalt-factor-2 C20-methyltransferase: cobI.
3) Precorrin 3A => Precorrin 3B. Reaction R05217. No gene is listed for this step.
4) Precorrin 3B => Precorrin 4. S-Adenosyl-L-methionine + Precorrin 3B <=> S-Adenosyl-L-homocysteine + Precorrin 4 (R05180, EC 2.1.1.131). Catalysed by precorrin-3B C17-methyltransferase / cobalt-factor III methyltransferase: cobJ.
5) Precorrin 4 => Precorrin 5. S-Adenosyl-L-methionine + Precorrin 4 <=> S-Adenosyl-L-homocysteine + Precorrin 5 (R05181, EC 2.1.1.133). Catalysed by precorrin-4/cobalt-precorrin-4 C11-methyltransferase: cobM.
6) Precorrin 5 => Precorrin 6X. Reaction R05219. No gene is listed for this step.
7) Precorrin 6X => Precorrin 6Y. Precorrin 6Y + NADP+ <=> Precorrin 6X + NADPH + H+ (R05150, EC 1.3.1.54). Catalysed by precorrin-6A/cobalt-precorrin-6A reductase: cobK.
8) Precorrin 6Y => Precorrin 8X. Reaction R05149. No gene is listed for this step.
9) Precorrin 8X <=> Hydrogenobyrinate (R05177, EC 5.4.99.61). Catalysed by precorrin-8X/cobalt-precorrin-8 methylmutase: VK055_4328.
10) Hydrogenobyrinate => Hydrogenobyrinate a,c diamide. Hydrogenobyrinate + 2 L-Glutamine + 2 ATP + 2 H2O <=> Hydrogenobyrinate a,c diamide + 2 Orthophosphate + 2 L-Glutamate + 2 ADP (R05224, EC 6.3.5.9). Catalysed by cobyrinic acid a,c-diamide synthase: cobB.
11) Hydrogenobyrinate a,c diamide => Cob(II)yrinate a,c diamide. Reaction R05227. No gene is listed for this step.

Further reactions:
  Coproporphyrin III => Fe-coproporphyrin III. Fe-coproporphyrin III + 2 H+ <=> Coproporphyrin III + Fe2+ (R11329, EC 4.99.1.9). Catalysed by protoporphyrin/coproporphyrin ferrochelatase: hemH.
  Cob(I)yrinate a,c diamide => Adenosyl cobyrinate a,c diamide. Cob(I)yrinate a,c diamide + ATP <=> Adenosyl cobyrinate a,c diamide + Triphosphate (R05220, EC 2.5.1.17). Catalysed by cob(I)alamin adenosyltransferase: VK055_3976; cob(I)alamin adenosyltransferase: cobO.
  Uroporphyrinogen I => Coproporphyrinogen I. Uroporphyrinogen I <=> Coproporphyrinogen I + 4 CO2 (R04972, EC 4.1.1.37). Catalysed by uroporphyrinogen decarboxylase: hemE.
  Fe2+ => Fe3+. Oxygen + 4 Fe2+ + 4 H+ <=> 4 Fe3+ + 2 H2O (R00078, EC 1.16.3.1). Catalysed by bacterioferritin: bfr (VK055_3753).
  Heme => Heme O. Heme + H2O + trans,trans-Farnesyl diphosphate <=> Heme O + Diphosphate (R07411, EC 2.5.1.141). Catalysed by heme o synthase: cyoE (VK055_2164).
  Cob(I)alamin => Cobamide coenzyme. ATP + Cob(I)alamin <=> Triphosphate + Cobamide coenzyme (R01492, EC 2.5.1.154, 2.5.1.17). Catalysed by cob(I)alamin adenosyltransferase: VK055_3976; ethanolamine utilization cobalamin adenosyltransferase: VK055_4718; cob(I)alamin adenosyltransferase: cobO.
  L-Threonine => L-Threonine O-3-phosphate. L-Threonine + ATP <=> L-Threonine O-3-phosphate + ADP (R06531, EC 2.7.1.177). Catalysed by L-threonine kinase: VK055_4302.
  L-Threonine O-3-phosphate => D-1-Aminopropan-2-ol O-phosphate. L-Threonine O-3-phosphate <=> D-1-Aminopropan-2-ol O-phosphate + CO2 (R06530, EC 4.1.1.81). Catalysed by threonine-phosphate decarboxylase: VK055_4301.
  Cobinamide => Adenosyl cobinamide. ATP + Cobinamide <=> Triphosphate + Adenosyl cobinamide (R07268, EC 2.5.1.17). Catalysed by cob(I)alamin adenosyltransferase: VK055_3976; cob(I)alamin adenosyltransferase: cobO.

Compounds on the reference map, across all species:
L-Glutamate; Heme; Glycine; L-Threonine; Cobamide coenzyme; 5-Aminolevulinate; Bilirubin; Biliverdin; Cytochrome c; Cob(II)alamin; Siroheme; Cob(I)alamin; Porphobilinogen; Aquacob(III)alamin; Hydroxymethylbilane; Uroporphyrinogen III; Protoporphyrinogen IX; Hemoglobin; Chlorophyllide; Protoporphyrin; Precorrin 2; Uroporphyrin III; 4,5-Dioxopentanoate; Cyanocobalamin; Protochlorophyllide; L-Glutamyl-tRNA(Glu); Transferrin[Fe(II)]2; Dimethylbenzimidazole; Transferrin[Fe(III)]2; (R)-1-Aminopropan-2-ol; Coproporphyrinogen III; Aminoimidazole ribotide; Magnesium protoporphyrin; (S)-4-Amino-5-oxopentanoate; D-1-Aminopropan-2-ol O-phosphate; Magnesium protoporphyrin monomethyl ester; N1-(5-Phospho-alpha-D-ribosyl)-5,6-dimethylbenzimidazole; Chlorophyll a; Chlorophyll b; Uroporphyrinogen I; Uroporphyrin I; Coproporphyrinogen I; Coproporphyrin I; Coproporphyrin III; Precorrin 3A; Cobyrinate; Cobinamide; alpha-Ribazole; Coenzyme F430; Sirohydrochlorin; Apoferritin; Apotransferrin; Oxyhemoglobin; Myoglobin; Cytochrome a; Catalase; Peroxidase; (3Z)-Phycocyanobilin; Bilirubin beta-diglucuronide; L-Urobilinogen; I-Urobilinogen; D-Urobilinogen; L-Urobilin; Urobilin; D-Urobilin; Pheophytin a; Bacteriopheophytin; (3Z)-Phycoerythrobilin; (3Z)-Phytochromobilin; Precorrin 6Y; Precorrin 6X; Hydrogenobyrinate; Precorrin 3B; Precorrin 4; Precorrin 8X; Precorrin 5; Hydrogenobyrinate a,c diamide; Cob(II)yrinate a,c diamide; Cob(I)yrinate a,c diamide; Adenosyl cobyrinate a,c diamide; Adenosyl cobyrinate hexaamide; Adenosyl cobinamide; Adenosyl cobinamide phosphate; Adenosine-GDP-cobinamide; Bacteriochlorophyll a; Bacteriochlorophyll b; Cobalt-sirohydrochlorin; Cobalt-precorrin 4; Cobalt-precorrin 6; Cobalt-dihydro-precorrin 6; Cobalt-precorrin 8; 15,16-Dihydrobiliverdin; 13(1)-Hydroxy-magnesium-protoporphyrin IX 13-monomethyl ester; 13(1)-Oxo-magnesium-protoporphyrin IX 13-monomethyl ester; Divinylprotochlorophyllide; Divinyl chlorophyllide a; Divinylchlorophyll a; Zn-Bacteriochlorophyll a; L-Threonine O-3-phosphate; Fe2+; Fe3+; Heme A; Heme O; Cobalt-precorrin 5A; Cobalt-precorrin 5B; Cobalt-precorrin 7; 7(1)-Hydroxychlorophyllide a; Chlorophyllide b; Cobalt-factor III; Pheophorbide a; Red chlorophyll catabolite; Pyropheophorbide a; Primary fluorescent chlorophyll catabolite; 7(1)-Hydroxychlorophyll a; 3-Vinylbacteriochlorophyllide a; 3-Hydroxyethylbacteriochlorophyllide a; 3-Hydroxyethylchlorophyllide a; Bacteriochlorophyllide a; Bacteriochlorophyllide b; 8-Ethyl-12-methyl-3-vinylbacteriochlorophyllide d; Bacteriochlorophyllide d; Bacteriochlorophyllide c; Bacteriochlorophyll d; Bacteriochlorophyll c; Ferritin; 5-Oxo-delta-bilirubin; Geranylgeranyl bacteriochlorophyllide a; Fe-coproporphyrin III; 8,12-Diethyl-3-vinylbacteriochlorophyllide d; 12-Ethyl-8-propyl-3-vinylbacteriochlorophyllide d; 12-Ethyl-8-isobutyl-3-vinylbacteriochlorophyllide d; 8-Ethyl-12-methylbacteriochlorophyllide d; 8,12-Diethylbacteriochlorophyllide d; 12-Ethyl-8-propylbacteriochlorophyllide d; 12-Ethyl-8-isobutylbacteriochlorophyllide d; Geranylgeranyl bacteriochlorophyllide b; Nickel-sirohydrochlorin; Nickel-sirohydrochlorin a,c-diamide; 15,17(3)-Seco-F430-17(3)-acid; Bacteriochlorophyllide e; Biliverdin-IX-delta; Biliverdin-IX-beta; 5-Hydroxybenzimidazole; 12,18-Didecarboxysiroheme; Dihydro-heme d1; Heme d1; 5-Methoxybenzimidazole; 5-Methoxy-6-methylbenzimidazole

Modules complete in this genome:
  Heme biosynthesis, plants and bacteria, glutamate => heme (M00121)
  Cobalamin biosynthesis, cobyrinate a,c-diamide => cobalamin (M00122)
  Siroheme biosynthesis, glutamyl-tRNA => siroheme (M00846)

Related pathways:
  Purine metabolism; Alanine, aspartate and glutamate metabolism; Glycine, serine and threonine metabolism; Riboflavin metabolism
